SRR9275519.asm1 (Gibbons-Lab/2021_microbiome_course_data): Sterol Biosynthesis
Organism: an organism or community that the file does not name
4 reactions and 1 gene.
The model file names no subsystems; reactions are grouped by the subsystem or pathway that their identifiers have in BiGG, VMH, KEGG or MetaCyc, so a group may be only a fragment of its pathway.

reaction | equation | compartment | EC | gene rule | PMID
HMGCOAR: Hydroxymethylglutaryl CoA reductase | CoA + R Mevalonate + 2 NADP+ <=> 2 H+ + Hydroxymethylglutaryl CoA + 2 NADPH | cytosol | 1.1.1.34 | - | -
MEVK1: Mevalonate kinase  atp | ATP + R Mevalonate => R 5 Phosphomevalonate + ADP + H+ | cytosol | 2.7.1.36 | k141_3_4 | -
PMEVK: Phosphomevalonate kinase | R 5 Phosphomevalonate + ATP => R 5 Diphosphomevalonate + ADP | cytosol | 2.7.4.2 | - | -
DPMVD: Diphosphomevalonate decarboxylase | R 5 Diphosphomevalonate + ATP => ADP + CO2 + Isopentenyl diphosphate + Phosphate | cytosol | 4.1.1.33 | - | -